Cysteine and methionine metabolism in an organism or community that the file does not name
Subsystem of Aphanizomenon_flos-aquae_NIES-81_net_KBase_model (jackmeersman/ComputationalBiologyResearch), a genome-scale metabolic model of an organism or community that the file does not name. It holds 14 reactions and 18 genes.
The model file names no subsystems; reactions are grouped by the subsystem or pathway that their identifiers have in BiGG, VMH, KEGG or MetaCyc, so a group may be only a fragment of its pathway.

- Acetyl-CoA + L-Serine => CoA + O-Acetyl-L-serine in the cytosol_0. acetyl CoA L serine O acetyltransferase (EC 2.3.1.30), encoded by kb|g.215706.CDS.4197 or kb|g.215706.CDS.2077.
- H2S + O-Acetyl-L-serine => Acetate + L-Cysteine in the cytosol_0. O3 acetyl L serine hydrogen sulfide 2 amino 2 carboxyethyltransferase (EC 2.5.1.47, 2.5.1.65), encoded by ((kb|g.215706.CDS.1015 or kb|g.215706.CDS.5091 or kb|g.215706.CDS.4784 or kb|g.215706.CDS.29)) or ((kb|g.215706.CDS.3562)).
- Phosphate + 5-Methylthioadenosine <=> Adenine + methylthioribose-1-phosphate in the cytosol_0. S methyl 5 thioadenosine phosphate S methyl 5 thio alpha D ribosyl transferase (EC 2.4.2.28), encoded by kb|g.215706.CDS.5407.
- methylthioribose-1-phosphate <=> methylthioribulose-1-phosphate in the cytosol_0. 5-Methylthio-5-deoxy-D-ribose-1-phosphate ketol-isomerase (EC 5.3.1.23), encoded by kb|g.215706.CDS.802.
- H2S + O-Succinyl-L-homoserine => Succinate + Homocysteine in the cytosol_0. O4 succinyl L homoserine hydrogen sulfide S 3 amino 3 carboxypropyltransferase (EC 2.5.1.-, 2.5.1.48), encoded by kb|g.215706.CDS.74.
- Homocysteine + 5-Methyltetrahydrofolate <=> L-Methionine + Tetrahydrofolate in the cytosol_0. 5-Methyltetrahydrofolate:L-homocysteine S-methyltransferase (EC 2.1.1.13), encoded by kb|g.215706.CDS.5714.
- H2O + ATP + L-Methionine => Phosphate + PPi + S-Adenosyl-L-methionine + H+ in the cytosol_0. ATP L methionine S adenosyltransferase (EC 2.5.1.6), encoded by kb|g.215706.CDS.3327.
- H2O + L-Methionine + trdox <=> L-Methionine S-oxide + trdrd in the cytosol_0. L-methionine:oxidized-thioredoxin S-oxidoreductase (EC 1.8.4.13, 1.8.4.14), encoded by kb|g.215706.CDS.2202.
- H2S2O3 + O-Acetyl-L-homoserine + trdrd => Acetate + H+ + Sulfite + Homocysteine + trdox in the cytosol_0. O acetyl L homoserine acetate lyase L homocysteine forming, encoded by kb|g.215706.CDS.74.
- Sulfite + Mercaptopyruvate <=> Pyruvate + H2S2O3 in the cytosol_0. 3-Mercaptopyruvate:cyanide sulfurtransferase (EC 2.8.1.2), encoded by kb|g.215706.CDS.1046.
- 3-Sulfolactate <=> Pyruvate + Sulfite in the cytosol_0. 3-sulfolactate bisulfite-lyase (EC 4.4.1.24), encoded by kb|g.215706.CDS.2100.
- H2O + S-Adenosyl-homocysteine <=> Homocysteine + Adenosine in the cytosol_0. S-Adenosyl-L-homocysteine hydrolase (EC 3.3.1.1), encoded by kb|g.215706.CDS.3875.
- Acetyl-CoA + L-Homoserine => CoA + O-Acetyl-L-homoserine in the cytosol_0. Acetyl-CoA:L-homoserine O-acetyltransferase (EC 2.3.1.31), encoded by ((kb|g.215706.CDS.438)) or ((kb|g.215706.CDS.342)).
- H2S + O-Acetyl-L-homoserine => Acetate + Homocysteine in the cytosol_0. O acetyl L homoserine hydrogen sulfide S 3 amino 3 carboxypropyltransferase (EC 2.5.1.49, 4.2.99.10), encoded by kb|g.215706.CDS.74.

Genes: kb|g.215706.CDS.4197, kb|g.215706.CDS.2077, kb|g.215706.CDS.1015, kb|g.215706.CDS.5091, kb|g.215706.CDS.4784, kb|g.215706.CDS.29, kb|g.215706.CDS.3562, kb|g.215706.CDS.802, kb|g.215706.CDS.5407, kb|g.215706.CDS.74, kb|g.215706.CDS.3327, kb|g.215706.CDS.1046, kb|g.215706.CDS.2202, kb|g.215706.CDS.438, kb|g.215706.CDS.342, kb|g.215706.CDS.2100, kb|g.215706.CDS.5714, kb|g.215706.CDS.3875